A KEGG organism pathway
Organism: Pseudomonas entomophila (Prokaryotes > Bacteria > other Gammaproteobacteria > Pseudomonas) (part 2 of 2)
Genes are placed on KEGG's reference pathway by orthology. The organism may not use every step.

[Further reactions]
* Pyruvate <=> Acetyl-CoA. Pyruvate + CoA + NAD+ <=> Acetyl-CoA + CO2 + NADH + H+ (R00209, EC 1.2.1.104). Catalysed by pyruvate dehydrogenase E1 component: mdeB (PSEEN4514), aceE (PSEEN5145); dihydrolipoyl dehydrogenase: lpd (PSEEN3638), lpdV (PSEEN3856), lpd3 (PSEEN5519); pyruvate dehydrogenase E2 component (dihydrolipoyllysine-residue acetyltransferase): aceF (PSEEN5146).
* Pyruvate + Succinate semialdehyde <=> 2,4-Dihydroxyhept-2-enedioate. Succinate semialdehyde + Pyruvate <=> 2,4-Dihydroxyhept-2-enedioate (R01647, EC 4.1.2.52). Catalysed by 4-hydroxy-2-oxoheptanedioate aldolase: hpaI (PSEEN3098).
* Succinate semialdehyde <=> Succinate. Succinate semialdehyde + NAD+ + H2O <=> Succinate + NADH + H+ (R00713, EC 1.2.1.16, 1.2.1.24). Catalysed by succinate-semialdehyde dehydrogenase / glutarate-semialdehyde dehydrogenase: gabD; succinate-semialdehyde dehydrogenase: PSEEN2895.
* Succinate semialdehyde <=> Succinate. Succinate semialdehyde + NADP+ + H2O <=> Succinate + NADPH + H+ (R00714, EC 1.2.1.16, 1.2.1.79). Catalysed by succinate-semialdehyde dehydrogenase / glutarate-semialdehyde dehydrogenase: gabD; succinate-semialdehyde dehydrogenase: PSEEN2895.
* (S)-3-Hydroxybutanoyl-CoA <=> Acetoacetyl-CoA. (S)-3-Hydroxybutanoyl-CoA + NADP+ <=> Acetoacetyl-CoA + NADPH + H+ (R01976, EC 1.1.1.157). Catalysed by 3-hydroxybutyryl-CoA dehydrogenase: paaC, paaH.
* 4-Methylcatechol <=> 3-Methyl-cis,cis-hexadienedioate. 4-Methylcatechol + Oxygen <=> 3-Methyl-cis,cis-hexadienedioate (R05299, EC 1.13.11.1). Catalysed by catechol 1,2-dioxygenase: catA.
* 3-Methyl-cis,cis-hexadienedioate <=> 3-Methylmuconolactone (R09229, EC 5.5.1.1). Catalysed by muconate cycloisomerase: catB.
* L-Glutamate <=> L-Glutamine. 2 L-Glutamate + NADP+ <=> L-Glutamine + 2-Oxoglutarate + NADPH + H+ (R00114, EC 1.4.1.13). Catalysed by glutamate synthase (NADPH) large chain: gltB; glutamate synthase (NADPH) small chain: gltD.
* L-Glutamate <=> 2-Oxoglutarate. L-Glutamate + NAD+ + H2O <=> 2-Oxoglutarate + Ammonia + NADH + H+ (R00243, EC 1.4.1.2). Catalysed by glutamate dehydrogenase: gdhB (PSEEN1740).
* 2-Oxoglutarate <=> Succinyl-CoA. 2-Oxoglutarate + CoA + NAD+ <=> Succinyl-CoA + CO2 + NADH + H+ (R08549, EC 1.2.1.105). Catalysed by 2-oxoglutarate dehydrogenase E1 component: sucA (PSEEN3640); dihydrolipoyl dehydrogenase: lpd, lpdV, lpd3; 2-oxoglutarate dehydrogenase E2 component (dihydrolipoamide succinyltransferase): sucB (PSEEN3639).
* 4-Aminobutanoate <=> Succinate semialdehyde. 4-Aminobutanoate + 2-Oxoglutarate <=> Succinate semialdehyde + L-Glutamate (R01648, EC 2.6.1.19). Catalysed by 5-aminovalerate/4-aminobutyrate aminotransferase: gabT.
* L-Glutamate <=> L-Glutamyl-tRNA(Glu). tRNA(Glu) + L-Glutamate + ATP <=> L-Glutamyl-tRNA(Glu) + Diphosphate + AMP (R05578, EC 6.1.1.17). Catalysed by glutamyl-tRNA synthetase: gltX (PSEEN1639).
* L-Glutamyl-tRNA(Glu) <=> (S)-4-Amino-5-oxopentanoate. L-Glutamyl-tRNA(Glu) + NADPH + H+ <=> (S)-4-Amino-5-oxopentanoate + tRNA(Glu) + NADP+ (R04109, EC 1.2.1.70). Catalysed by glutamyl-tRNA reductase: hemA (PSEEN0875).
* (S)-4-Amino-5-oxopentanoate <=> 5-Aminolevulinate. 5-Aminolevulinate <=> (S)-4-Amino-5-oxopentanoate (R02272, EC 5.4.3.8). Catalysed by glutamate-1-semialdehyde 2,1-aminomutase: hemL (PSEEN4804).
* 5-Aminolevulinate <=> Porphobilinogen. 2 5-Aminolevulinate <=> Porphobilinogen + 2 H2O (R00036, EC 4.2.1.24). Catalysed by porphobilinogen synthase: hemB (PSEEN5337).
* Porphobilinogen <=> Hydroxymethylbilane. 4 Porphobilinogen + H2O <=> Hydroxymethylbilane + 4 Ammonia (R00084, EC 2.5.1.61). Catalysed by hydroxymethylbilane synthase: hemC (PSEEN5353).
* Hydroxymethylbilane <=> Uroporphyrinogen III. Hydroxymethylbilane <=> Uroporphyrinogen III + H2O (R03165, EC 4.2.1.75). Catalysed by uroporphyrinogen-III synthase: hemD (PSEEN5352).
* Uroporphyrinogen III <=> Precorrin 2. 2 S-Adenosyl-L-methionine + Uroporphyrinogen III <=> 2 S-Adenosyl-L-homocysteine + Precorrin 2 (R03194, EC 2.1.1.107). Catalysed by uroporphyrin-III C-methyltransferase / precorrin-2 dehydrogenase / sirohydrochlorin ferrochelatase: cysG (PSEEN2217); uroporphyrin-III C-methyltransferase: PSEEN5351.
* Precorrin 2 <=> Sirohydrochlorin. Precorrin 2 + NAD+ <=> Sirohydrochlorin + NADH + H+ (R03947, EC 1.3.1.76). Catalysed by uroporphyrin-III C-methyltransferase / precorrin-2 dehydrogenase / sirohydrochlorin ferrochelatase: cysG.
* Isocitrate <=> Glyoxylate. Isocitrate <=> Succinate + Glyoxylate (R00479, EC 4.1.3.1). Catalysed by isocitrate/methylisocitrate lyase: aceA.
* 3-Phospho-D-glycerate <=> 3-Phosphonooxypyruvate. 3-Phospho-D-glycerate + NAD+ <=> 3-Phosphonooxypyruvate + NADH + H+ (R01513, EC 1.1.1.95). Catalysed by D-3-phosphoglycerate dehydrogenase / 2-oxoglutarate reductase: serA (PSEEN5248).
* D-Glyceraldehyde 3-phosphate <=> 3-Phospho-D-glycerate. D-Glyceraldehyde 3-phosphate + NADP+ + H2O <=> 3-Phospho-D-glycerate + NADPH + H+ (R01058, EC 1.2.1.9). Catalysed by glyceraldehyde-3-phosphate dehydrogenase (NADP+): PSEEN2956.
* D-Ribose 5-phosphate <=> 5-Phospho-alpha-D-ribose 1-diphosphate. ATP + D-Ribose 5-phosphate <=> AMP + 5-Phospho-alpha-D-ribose 1-diphosphate (R01049, EC 2.7.6.1). Catalysed by ribose-phosphate pyrophosphokinase: prs (PSEEN0857).
* N6-Hydroxy-L-lysine <=> N6-Acetyl-N6-hydroxy-L-lysine. Acetyl-CoA + N6-Hydroxy-L-lysine <=> CoA + N6-Acetyl-N6-hydroxy-L-lysine (R03168, EC 2.3.1.102). Catalysed by acetyl CoA:N6-hydroxylysine acetyl transferase: pvdZ (PSEEN1813).
* L-Serine <=> O-Acetyl-L-serine. L-Serine + Acetyl-CoA <=> O-Acetyl-L-serine + CoA (R00586, EC 2.3.1.30). Catalysed by serine O-acetyltransferase: srpH (PSEEN0208), cysE (PSEEN1007), PSEEN2446.
* Hydrogen sulfide + O-Acetyl-L-serine <=> Acetate + L-Cysteine. O-Acetyl-L-serine + Hydrogen sulfide <=> L-Cysteine + Acetate (R00897, EC 2.5.1.47). Catalysed by cysteine synthase: cysK (PSEEN4013).
* L-Serine <=> 5,10-Methylenetetrahydromethanopterin. L-Serine + 5,6,7,8-Tetrahydromethanopterin <=> 5,10-Methylenetetrahydromethanopterin + Glycine + H2O (R09099, EC 2.1.2.1). Catalysed by glycine hydroxymethyltransferase: glyA-1, glyA-3, glyA-2.
* 2-Phospho-D-glycerate <=> 3-Phospho-D-glycerate (R01518, EC 5.4.2.12). Catalysed by 2,3-bisphosphoglycerate-independent phosphoglycerate mutase: gpmA (PSEEN0380).
* alpha-D-Glucose 6-phosphate <=> beta-D-Fructose 6-phosphate (R02740, EC 5.3.1.9). Catalysed by glucose-6-phosphate isomerase: pgi.
* Toluate <=> cis-1,2-Dihydroxy-4-methylcyclohexa-3,5-diene-1-carboxylate. Toluate + Oxygen + NADPH + H+ <=> cis-1,2-Dihydroxy-4-methylcyclohexa-3,5-diene-1-carboxylate + NADP+ (R05291, EC 1.14.12.-). Catalysed by benzoate/toluate 1,2-dioxygenase subunit alpha: benA; benzoate/toluate 1,2-dioxygenase subunit beta: benB; benzoate/toluate 1,2-dioxygenase reductase component: benC.
* cis-1,2-Dihydroxy-4-methylcyclohexa-3,5-diene-1-carboxylate <=> 4-Methylcatechol. cis-1,2-Dihydroxy-4-methylcyclohexa-3,5-diene-1-carboxylate + NADP+ <=> 4-Methylcatechol + CO2 + NADPH + H+ (R05293, EC 1.3.1.67). Catalysed by dihydroxycyclohexadiene carboxylate dehydrogenase: benD.
* Homogentisate <=> 4-Maleylacetoacetate. Homogentisate + Oxygen <=> 4-Maleylacetoacetate (R02519, EC 1.13.11.5). Catalysed by homogentisate 1,2-dioxygenase: hmgA (PSEEN4612).
* 4-Maleylacetoacetate <=> 4-Fumarylacetoacetate (R03181, EC 5.2.1.2). Catalysed by maleylacetoacetate isomerase: mhbI (PSEEN2595), maiA (PSEEN4610).
* 2,5-Dihydroxybenzoate <=> Maleylpyruvate. 2,5-Dihydroxybenzoate + Oxygen <=> Maleylpyruvate (R02656, EC 1.13.11.4). Catalysed by gentisate 1,2-dioxygenase: mhbD (PSEEN2593).
* 3-Fumarylpyruvate <=> Fumarate + Pyruvate. 3-Fumarylpyruvate + H2O <=> Fumarate + Pyruvate (R01085, EC 3.7.1.20). Catalysed by fumarylpyruvate hydrolase: mhbB (PSEEN2594).
* 4-Hydroxybenzoate <=> Phenol. 4-Hydroxybenzoate <=> Phenol + CO2 (R01238, EC 4.1.1.61). Catalysed by flavin prenyltransferase: ubiX (PSEEN0637).
* 3,4-Dihydroxybenzoate <=> 3-Carboxy-cis,cis-muconate. 3,4-Dihydroxybenzoate + Oxygen <=> 3-Carboxy-cis,cis-muconate (R01631, EC 1.13.11.3). Catalysed by protocatechuate 3,4-dioxygenase, alpha subunit: pcaG (PSEEN4783); protocatechuate 3,4-dioxygenase, beta subunit: pcaH (PSEEN4784).
* Formate <=> CO2. Formate + NAD+ <=> H+ + CO2 + NADH (R00519, EC 1.17.1.9). Catalysed by formate dehydrogenase major subunit: fdoG (PSEEN0563), fdnG (PSEEN0564), PSEEN1828; formate dehydrogenase iron-sulfur subunit: fdnH (PSEEN0565), PSEEN1827; formate dehydrogenase subunit delta: PSEEN1829; formate dehydrogenase subunit gamma: fdnI (PSEEN0566), PSEEN1826.
* 4-Hydroxybenzoate <=> 3,4-Dihydroxybenzoate. 4-Hydroxybenzoate + Oxygen + NADPH + H+ <=> 3,4-Dihydroxybenzoate + NADP+ + H2O (R01298, EC 1.14.13.2). Catalysed by p-hydroxybenzoate 3-monooxygenase: pobA (PSEEN3048).
* 4-Hydroxybenzoate <=> 4-Hydroxybenzoyl-CoA. 4-Hydroxybenzoyl-CoA + H2O <=> 4-Hydroxybenzoate + CoA (R01301, EC 3.1.2.23). Catalysed by 4-hydroxybenzoyl-CoA thioesterase: PSEEN4091.
* 3-Hydroxybenzoate <=> 2,5-Dihydroxybenzoate. 3-Hydroxybenzoate + Oxygen + NADH + H+ <=> 2,5-Dihydroxybenzoate + NAD+ + H2O (R02589, EC 1.14.13.24). Catalysed by 3-hydroxybenzoate 6-monooxygenase: mhbM (PSEEN2596).
* Benzoate <=> (1R,6S)-1,6-Dihydroxycyclohexa-2,4-diene-1-carboxylate. Benzoate + NADPH + H+ + Oxygen <=> (1R,6S)-1,6-Dihydroxycyclohexa-2,4-diene-1-carboxylate + NADP+ (R05622, EC 1.14.12.10). Catalysed by benzoate/toluate 1,2-dioxygenase subunit alpha: benA; benzoate/toluate 1,2-dioxygenase subunit beta: benB; benzoate/toluate 1,2-dioxygenase reductase component: benC.
* Methylamine <=> Formaldehyde. Methylamine + H2O + 2 Amicyanin <=> Formaldehyde + Ammonia + 2 Reduced amicyanin + 2 H+ (R00606, EC 1.4.9.1). Catalysed by quinohemoprotein amine dehydrogenase: PSEEN2977; methylamine dehydrogenase light chain: PSEEN2555; methylamine dehydrogenase heavy chain: PSEEN2552.
* Formaldehyde <=> Formate. Formaldehyde + NAD+ + H2O <=> Formate + NADH + H+ (R00604, EC 1.2.1.46). Catalysed by glutathione-independent formaldehyde dehydrogenase: fdhA (PSEEN5156).
* S-(Hydroxymethyl)glutathione <=> S-Formylglutathione. S-(Hydroxymethyl)glutathione + NAD+ <=> S-Formylglutathione + NADH + H+ (R06983, EC 1.1.1.284). Catalysed by S-(hydroxymethyl)glutathione dehydrogenase / alcohol dehydrogenase: adhC-1 (PSEEN2613), adhC-2 (PSEEN4196).
* S-Formylglutathione <=> Formate. S-Formylglutathione + H2O <=> Formate + Glutathione (R00527, EC 3.1.2.12). Catalysed by S-formylglutathione hydrolase: PSEEN2616, PSEEN4195.
* D-Gluconic acid <=> 6-Phospho-D-gluconate. ATP + D-Gluconic acid <=> ADP + 6-Phospho-D-gluconate (R01737, EC 2.7.1.12). Catalysed by gluconokinase: PSEEN2421.
* D-Gluconic acid <=> 2-Keto-D-gluconic acid. D-Gluconic acid + NADP+ <=> 2-Keto-D-gluconic acid + NADPH + H+ (R01739, EC 1.1.1.215). Catalysed by glyoxylate/hydroxypyruvate/2-ketogluconate reductase: PSEEN4562.
* D-Gluconic acid <=> 2-Keto-D-gluconic acid. D-Gluconic acid + FAD <=> 2-Keto-D-gluconic acid + FADH2 (R01741, EC 1.1.99.3). Catalysed by gluconate 2-dehydrogenase (acceptor) , cytochrome c subunit: PSEEN2170.
* L-Aspartate 4-semialdehyde <=> (2S,4S)-4-Hydroxy-2,3,4,5-tetrahydrodipicolinate. L-Aspartate 4-semialdehyde + Pyruvate <=> (2S,4S)-4-Hydroxy-2,3,4,5-tetrahydrodipicolinate + H2O (R10147, EC 4.3.3.7). Catalysed by 4-hydroxy-tetrahydrodipicolinate synthase: PSEEN2380, dapA (PSEEN4064).
* 2-Oxohept-3-enedioate <=> 2,4-Dihydroxyhept-2-enedioate. 2-Oxohept-3-enedioate + H2O <=> 2,4-Dihydroxyhept-2-enedioate (R04132, EC 4.2.1.-). Catalysed by 2-oxo-hept-3-ene-1,7-dioate hydratase: hpaH (PSEEN3097).
* 3-Hydroxypimeloyl-CoA <=> 3-Oxopimeloyl-CoA. 3-Hydroxypimeloyl-CoA + NAD+ <=> 3-Oxopimeloyl-CoA + NADH + H+ (R05305, EC 1.1.1.35). Catalysed by 3-hydroxyacyl-CoA dehydrogenase / enoyl-CoA hydratase / 3-hydroxybutyryl-CoA epimerase / enoyl-CoA isomerase: fadB.
* 3-Oxopimeloyl-CoA <=> Glutaryl-CoA. 3-Oxopimeloyl-CoA + CoA <=> Glutaryl-CoA + Acetyl-CoA (R05586, EC 2.3.1.16). Catalysed by acetyl-CoA acyltransferase: fadA.
* Xanthine <=> Urate. Xanthine + NAD+ + H2O <=> Urate + NADH + H+ (R02103, EC 1.17.1.4). Catalysed by xanthine dehydrogenase small subunit: PSEEN1765; xanthine dehydrogenase large subunit: PSEEN1764.
* 5-Hydroxyisourate <=> 5-Hydroxy-2-oxo-4-ureido-2,5-dihydro-1H-imidazole-5-carboxylate. 5-Hydroxyisourate + H2O <=> 5-Hydroxy-2-oxo-4-ureido-2,5-dihydro-1H-imidazole-5-carboxylate (R06601, EC 3.5.2.17). Catalysed by 5-hydroxyisourate hydrolase: PSEEN1686.
* (S)-Allantoin <=> Allantoate. (S)-Allantoin + H2O <=> Allantoate (R02425, EC 3.5.2.5). Catalysed by allantoinase: PSEEN1685.
* Urea <=> HCO3- + Ammonia. Urea + 2 H2O <=> HCO3- + 2 Ammonia (R13420, EC 3.5.1.5). Catalysed by urease subunit alpha: ureC (PSEEN2096); urease subunit beta: ureB (PSEEN2095); urease subunit gamma: ureA (PSEEN2094).
* Ammonia <=> L-Glutamine. ATP + L-Glutamate + Ammonia <=> ADP + Orthophosphate + L-Glutamine (R00253, EC 6.3.1.2). Catalysed by glutamine synthetase: glnA (PSEEN0390), PSEEN2186, PSEEN2565, PSEEN2899, PSEEN3851, PSEEN3971, PSEEN5297, PSEEN5299, PSEEN5444.
* (S)-Ureidoglycine <=> (S)-Ureidoglycolate. (S)-Ureidoglycine + H2O <=> (S)-Ureidoglycolate + Ammonia (R05554, EC 3.5.3.26). Catalysed by (S)-ureidoglycine aminohydrolase: PSEEN2925.
* (S)-Allantoin <=> (R)(-)-Allantoin (R03925, EC 5.1.99.3). Catalysed by allantoin racemase: PSEEN1659.
* Acrylic acid <=> Propenoyl-CoA. Acetyl-CoA + Acrylic acid <=> Acetate + Propenoyl-CoA (R05509, EC 2.8.3.12). Catalysed by glutaconate CoA-transferase, subunit A: catI (PSEEN1163); glutaconate CoA-transferase, subunit B: catJ (PSEEN1164).
* Acrylic acid <=> Acrylamide. Acrylic acid + Ammonia <=> Acrylamide + H2O (R05551, EC 3.5.1.4). Catalysed by amidase: PSEEN2010, PSEEN2156.
* 3'-Phosphoadenylyl sulfate <=> Adenylyl sulfate. 3'-Phosphoadenylyl sulfate + H2O <=> Adenylyl sulfate + Orthophosphate (R00508, EC 3.1.3.7). Catalysed by 3'(2'), 5'-bisphosphate nucleotidase: cysQ (PSEEN0246).
* O-Succinyl-L-homoserine + Hydrogen sulfide <=> L-Homocysteine + Succinate (R01288, EC 2.5.1.-). Catalysed by O-succinylhomoserine sulfhydrylase: metZ (PSEEN1696).
* Hydrogen sulfide <=> Polysulfide. n Hydrogen sulfide + n Quinone <=> Polysulfide + n Hydroquinone (R10152, EC 1.8.5.4). Catalysed by sulfide:quinone oxidoreductase: PSEEN0008.
* Thiosulfate <=> Sulfite. Thiosulfate + Cyanide ion <=> Sulfite + Thiocyanate (R01931, EC 2.8.1.1). Catalysed by thiosulfate/3-mercaptopyruvate sulfurtransferase: PSEEN0295, rhdA (PSEEN4960); thiosulfate sulfurtransferase: glpE (PSEEN0425).
* Carbamoyl phosphate <=> Ammonia + CO2. ATP + Ammonia + HCO3- <=> ADP + Carbamoyl phosphate + H2O (R00150, EC 2.7.2.2). Catalysed by carbamate kinase: arcC (PSEEN4430).
* D-Glucose 1-phosphate <=> UDP-glucose. UTP + D-Glucose 1-phosphate <=> Diphosphate + UDP-glucose (R00289, EC 2.7.7.9). Catalysed by UTP--glucose-1-phosphate uridylyltransferase: galU (PSEEN2294).
* UDP-glucose <=> UDP-glucuronate. UDP-glucose + H2O + 2 NAD+ <=> UDP-glucuronate + 2 NADH + 2 H+ (R00286, EC 1.1.1.22). Catalysed by UDPglucose 6-dehydrogenase: PSEEN3359.
* O-Phospho-L-serine <=> L-Serine. O-Phospho-L-serine + H2O <=> L-Serine + Orthophosphate (R00582, EC 3.1.3.3). Catalysed by phosphoserine phosphatase: serB (PSEEN4962).
* (R)-Lactate <=> Pyruvate. (R)-Lactate + NAD+ <=> Pyruvate + NADH + H+ (R00704, EC 1.1.1.28). Catalysed by D-lactate dehydrogenase: ldhA (PSEEN1358).
* Ethanol <=> Acetaldehyde. Ethanol + NADP+ <=> Acetaldehyde + NADPH + H+ (R00746, EC 1.1.1.2). Catalysed by alcohol/geraniol dehydrogenase (NADP+): PSEEN2684.
* Ethanol <=> Acetaldehyde. Ethanol + NAD+ <=> Acetaldehyde + NADH + H+ (R00754, EC 1.1.1.1). Catalysed by S-(hydroxymethyl)glutathione dehydrogenase / alcohol dehydrogenase: adhC-1, adhC-2; alcohol dehydrogenase: adhB (PSEEN2959).
* D-Fructose 1-phosphate <=> Glycerone phosphate. D-Fructose 1-phosphate <=> Glycerone phosphate + D-Glyceraldehyde (R02568, EC 4.1.2.13). Catalysed by fructose-bisphosphate aldolase, class II: fda.
* beta-D-Glucose <=> beta-D-Glucose 6-phosphate. ATP + beta-D-Glucose <=> ADP + beta-D-Glucose 6-phosphate (R01600, EC 2.7.1.2). Catalysed by glucokinase: glk (PSEEN4416).
* alpha-D-Glucose <=> alpha-D-Glucose 6-phosphate. ATP + alpha-D-Glucose <=> ADP + alpha-D-Glucose 6-phosphate (R01786, EC 2.7.1.2). Catalysed by glucokinase: glk.
* D-Glucose 1-phosphate <=> alpha-D-Glucose 6-phosphate (R00959, EC 5.4.2.2). Catalysed by phosphoglucomutase: pgm (PSEEN2645); phosphomannomutase / phosphoglucomutase: algC (PSEEN5434).
* Butanoyl-CoA <=> Crotonoyl-CoA. Butanoyl-CoA + NAD+ <=> Crotonoyl-CoA + NADH + H+ (R01171, EC 1.3.1.44). Catalysed by enoyl-[acyl-carrier protein] reductase / trans-2-enoyl-CoA reductase (NAD+): PSEEN4627.
* Butanoyl-CoA <=> Crotonoyl-CoA. Butanoyl-CoA + FAD <=> FADH2 + Crotonoyl-CoA (R01175, EC 1.3.8.1). Catalysed by butyryl-CoA dehydrogenase: fadFx (PSEEN3546).
* 4-Pyridoxate <=> 2-Methyl-3-hydroxy-5-formylpyridine-4-carboxylate. 4-Pyridoxate + Acceptor <=> 2-Methyl-3-hydroxy-5-formylpyridine-4-carboxylate + Reduced acceptor (R02993, EC 1.1.99.42). Catalysed by 4-pyridoxate dehydrogenase: PSEEN2583.
* Pyridoxamine <=> Pyridoxal. Pyridoxamine + H2O + Oxygen <=> Pyridoxal + Ammonia + Hydrogen peroxide (R01710, EC 1.4.3.5). Catalysed by pyridoxamine 5'-phosphate oxidase: PSEEN1277.
* Pyridoxine <=> Pyridoxal. Pyridoxine + Oxygen <=> Pyridoxal + Hydrogen peroxide (R01711, EC 1.4.3.5). Catalysed by pyridoxamine 5'-phosphate oxidase: PSEEN1277.
* L-Homoserine <=> O-Phospho-L-homoserine. ATP + L-Homoserine <=> ADP + O-Phospho-L-homoserine (R01771, EC 2.7.1.39). Catalysed by homoserine kinase type II: thrB (PSEEN0074).
* O-Phospho-L-homoserine <=> L-Threonine. O-Phospho-L-homoserine + H2O <=> L-Threonine + Orthophosphate (R01466, EC 4.2.3.1). Catalysed by threonine synthase: PSEEN3862, thrC (PSEEN4251).
* L-Threonine <=> Glycine. L-Threonine <=> Glycine + Acetaldehyde (R00751, EC 4.1.2.48). Catalysed by threonine aldolase: ltaE (PSEEN5163).
* L-Homoserine <=> L-Aspartate 4-semialdehyde. L-Homoserine + NAD+ <=> L-Aspartate 4-semialdehyde + NADH + H+ (R01773, EC 1.1.1.3). Catalysed by homoserine dehydrogenase: hom (PSEEN4252).
* L-Homoserine <=> L-Aspartate 4-semialdehyde. L-Homoserine + NADP+ <=> L-Aspartate 4-semialdehyde + NADPH + H+ (R01775, EC 1.1.1.3). Catalysed by homoserine dehydrogenase: hom.
* L-Homoserine <=> O-Succinyl-L-homoserine. Succinyl-CoA + L-Homoserine <=> CoA + O-Succinyl-L-homoserine (R01777, EC 2.3.1.46). Catalysed by homoserine O-acetyltransferase/O-succinyltransferase: metX (PSEEN0315).
* 4-Hydroxyphenylacetate <=> 3,4-Dihydroxyphenylacetate. 4-Hydroxyphenylacetate + Oxygen + NADH + H+ <=> 3,4-Dihydroxyphenylacetate + NAD+ + H2O (R02698, EC 1.14.14.9). Catalysed by 4-hydroxyphenylacetate 3-monooxygenase: C2-hpah (PSEEN3105).
* N-Succinyl-LL-2,6-diaminoheptanedioate <=> LL-2,6-Diaminoheptanedioate. N-Succinyl-LL-2,6-diaminoheptanedioate + H2O <=> Succinate + LL-2,6-Diaminoheptanedioate (R02734, EC 3.5.1.18). Catalysed by succinyl-diaminopimelate desuccinylase: dapE (PSEEN4232).
* LL-2,6-Diaminoheptanedioate <=> meso-2,6-Diaminoheptanedioate (R02735, EC 5.1.1.7). Catalysed by diaminopimelate epimerase: dapF (PSEEN5366).
* meso-2,6-Diaminoheptanedioate <=> L-Lysine. meso-2,6-Diaminoheptanedioate <=> L-Lysine + CO2 (R00451, EC 4.1.1.20). Catalysed by diaminopimelate decarboxylase: lysA-1 (PSEEN3604), lysA-2 (PSEEN5365).
* L-Fuculose 1-phosphate <=> (S)-Lactaldehyde + Glycerone phosphate. L-Fuculose 1-phosphate <=> Glycerone phosphate + (S)-Lactaldehyde (R02262, EC 4.1.2.17). Catalysed by L-fuculose-phosphate aldolase: PSEEN2381.
* D-Fructose <=> D-Fructose 1-phosphate. Protein N(pi)-phospho-L-histidine + D-Fructose <=> Protein histidine + D-Fructose 1-phosphate (R03232, EC 2.7.1.202). Catalysed by fructose PTS system EIIBC or EIIC component: fruA (PSEEN0934).
* 2-Carboxy-2,5-dihydro-5-oxofuran-2-acetate <=> 3-Carboxy-cis,cis-muconate (R03307, EC 5.5.1.2). Catalysed by 3-carboxy-cis,cis-muconate cycloisomerase: pcaB (PSEEN1167).
* 2-Carboxy-2,5-dihydro-5-oxofuran-2-acetate <=> 2-Oxo-2,3-dihydrofuran-5-acetate. 2-Carboxy-2,5-dihydro-5-oxofuran-2-acetate <=> 2-Oxo-2,3-dihydrofuran-5-acetate + CO2 (R03470, EC 4.1.1.44). Catalysed by 4-carboxymuconolactone decarboxylase: PSEEN1068, pcaC (PSEEN1169), PSEEN2030.
* Geraniol <=> Geranial. Geraniol + NADP+ <=> Geranial + NADPH + H+ (R03581, EC 1.1.1.183). Catalysed by alcohol/geraniol dehydrogenase (NADP+): PSEEN2684.
* 3-Hydroxy-3-(4-methylpent-3-en-1-yl)glutaryl-CoA <=> 7-Methyl-3-oxo-6-octenoyl-CoA. 3-Hydroxy-3-(4-methylpent-3-en-1-yl)glutaryl-CoA <=> 7-Methyl-3-oxo-6-octenoyl-CoA + Acetate (R08090, EC 4.1.3.4). Catalysed by hydroxymethylglutaryl-CoA lyase: mvaB (PSEEN2983).
* 7-Methyl-3-oxo-6-octenoyl-CoA <=> 5-Methylhex-4-enoyl-CoA + Acetyl-CoA. 7-Methyl-3-oxo-6-octenoyl-CoA + CoA <=> 5-Methylhex-4-enoyl-CoA + Acetyl-CoA (R08091, EC 2.3.1.16). Catalysed by acetyl-CoA acyltransferase: fadA.
* (2E)-5-Methylhexa-2,4-dienoyl-CoA <=> 3-Hydroxy-5-methylhex-4-enoyl-CoA. (2E)-5-Methylhexa-2,4-dienoyl-CoA + H2O <=> 3-Hydroxy-5-methylhex-4-enoyl-CoA (R08093, EC 4.2.1.17). Catalysed by enoyl-CoA hydratase: phaA, fadB1x; 3-hydroxyacyl-CoA dehydrogenase / enoyl-CoA hydratase / 3-hydroxybutyryl-CoA epimerase / enoyl-CoA isomerase: fadB.
* 3-Hydroxy-5-methylhex-4-enoyl-CoA <=> 5-Methyl-3-oxo-4-hexenoyl-CoA. 3-Hydroxy-5-methylhex-4-enoyl-CoA + NAD+ <=> 5-Methyl-3-oxo-4-hexenoyl-CoA + NADH + H+ (R08094, EC 1.1.1.35). Catalysed by 3-hydroxyacyl-CoA dehydrogenase / enoyl-CoA hydratase / 3-hydroxybutyryl-CoA epimerase / enoyl-CoA isomerase: fadB.
* 5-Methyl-3-oxo-4-hexenoyl-CoA <=> 3-Methylcrotonyl-CoA. 5-Methyl-3-oxo-4-hexenoyl-CoA + CoA <=> 3-Methylcrotonyl-CoA + Acetyl-CoA (R08095, EC 2.3.1.16). Catalysed by acetyl-CoA acyltransferase: fadA.
* 2-Aminoethylphosphonate <=> Phosphonoacetaldehyde. 2-Aminoethylphosphonate + Pyruvate <=> Phosphonoacetaldehyde + L-Alanine (R04152, EC 2.6.1.37). Catalysed by 2-aminoethylphosphonate-pyruvate transaminase: phnW (PSEEN3553).
* O-Phospho-L-serine <=> 3-Phosphonooxypyruvate. O-Phospho-L-serine + 2-Oxoglutarate <=> 3-Phosphonooxypyruvate + L-Glutamate (R04173, EC 2.6.1.52). Catalysed by phosphoserine aminotransferase: serC (PSEEN1488).
* 2,3,4,5-Tetrahydrodipicolinate <=> (2S,4S)-4-Hydroxy-2,3,4,5-tetrahydrodipicolinate. 2,3,4,5-Tetrahydrodipicolinate + NAD+ + H2O <=> (2S,4S)-4-Hydroxy-2,3,4,5-tetrahydrodipicolinate + NADH + H+ (R04198, EC 1.17.1.8). Catalysed by 4-hydroxy-tetrahydrodipicolinate reductase: dapB (PSEEN0780).
* 2,3,4,5-Tetrahydrodipicolinate <=> (2S,4S)-4-Hydroxy-2,3,4,5-tetrahydrodipicolinate. 2,3,4,5-Tetrahydrodipicolinate + NADP+ + H2O <=> (2S,4S)-4-Hydroxy-2,3,4,5-tetrahydrodipicolinate + NADPH + H+ (R04199, EC 1.17.1.8). Catalysed by 4-hydroxy-tetrahydrodipicolinate reductase: dapB.
* 3-Chloro-cis,cis-muconate <=> Protoanemonin. 3-Chloro-cis,cis-muconate <=> Protoanemonin + Hydrochloric acid + CO2 (R05390, EC 5.5.1.1). Catalysed by muconate cycloisomerase: catB.
* 2,3,4,5-Tetrahydrodipicolinate <=> N-Succinyl-2-L-amino-6-oxoheptanedioate. Succinyl-CoA + 2,3,4,5-Tetrahydrodipicolinate + H2O <=> CoA + N-Succinyl-2-L-amino-6-oxoheptanedioate (R04365, EC 2.3.1.117). Catalysed by 2,3,4,5-tetrahydropyridine-2,6-dicarboxylate N-succinyltransferase: PSEEN4227.
* N-Succinyl-LL-2,6-diaminoheptanedioate <=> N-Succinyl-2-L-amino-6-oxoheptanedioate. N-Succinyl-LL-2,6-diaminoheptanedioate + 2-Oxoglutarate <=> N-Succinyl-2-L-amino-6-oxoheptanedioate + L-Glutamate (R04475, EC 2.6.1.17). Catalysed by acetylornithine/N-succinyldiaminopimelate aminotransferase: PSEEN5110; N-succinyldiaminopimelate aminotransferase: PSEEN4223.
* Chloroacetaldehyde <=> Chloroacetic acid. Chloroacetaldehyde + NAD+ + H2O <=> Chloroacetic acid + NADH + H+ (R05286, EC 1.2.1.3). Catalysed by aldehyde dehydrogenase (NAD+): PSEEN2586.
* 4-Methylmuconolactone <=> 3-Methyl-cis,cis-hexadienedioate (R05300, EC 5.5.1.1). Catalysed by muconate cycloisomerase: catB.
* trans-3-Chloro-2-propene-1-ol <=> trans-3-Chloroallyl aldehyde. trans-3-Chloro-2-propene-1-ol + NAD+ <=> trans-3-Chloroallyl aldehyde + NADH + H+ (R05233, EC 1.1.1.1). Catalysed by S-(hydroxymethyl)glutathione dehydrogenase / alcohol dehydrogenase: adhC-1, adhC-2; alcohol dehydrogenase: adhB.
* trans-3-Chloroallyl aldehyde <=> trans-3-Chloroacrylic acid. trans-3-Chloroallyl aldehyde + H2O <=> trans-3-Chloroacrylic acid + 2 H+ (R05237, EC 1.2.1.3). Catalysed by aldehyde dehydrogenase (NAD+): PSEEN2586.
* cis-3-Chloro-2-propene-1-ol <=> cis-3-Chloroallyl aldehyde. cis-3-Chloro-2-propene-1-ol + NAD+ <=> cis-3-Chloroallyl aldehyde + NADH + H+ (R05234, EC 1.1.1.1). Catalysed by S-(hydroxymethyl)glutathione dehydrogenase / alcohol dehydrogenase: adhC-1, adhC-2; alcohol dehydrogenase: adhB.
* cis-3-Chloroallyl aldehyde <=> cis-3-Chloroacrylic acid. cis-3-Chloroallyl aldehyde + H2O <=> cis-3-Chloroacrylic acid + 2 H+ (R05238, EC 1.2.1.3). Catalysed by aldehyde dehydrogenase (NAD+): PSEEN2586.
* Phenylacetaldehyde <=> Phenylacetic acid. Phenylacetaldehyde + NAD+ + H2O <=> Phenylacetic acid + NADH + H+ (R02536, EC 1.2.1.39). Catalysed by phenylacetaldehyde dehydrogenase: PSEEN2978, PSEEN3107.
* Benzoylacetyl-CoA <=> Benzoyl-CoA. Benzoylacetyl-CoA + CoA <=> Benzoyl-CoA + Acetyl-CoA (R05506, EC 2.3.1.16). Catalysed by acetyl-CoA acyltransferase: fadA.
* 4-Chlorocatechol <=> 3-Chloro-cis,cis-muconate. 4-Chlorocatechol + Oxygen <=> 3-Chloro-cis,cis-muconate (R04258, EC 1.13.11.1). Catalysed by catechol 1,2-dioxygenase: catA.
* 1-Hydroxymethylnaphthalene <=> 1-Naphthaldehyde. 1-Hydroxymethylnaphthalene + NAD+ <=> 1-Naphthaldehyde + NADH + H+ (R06917, EC 1.1.1.1). Catalysed by S-(hydroxymethyl)glutathione dehydrogenase / alcohol dehydrogenase: adhC-1, adhC-2; alcohol dehydrogenase: adhB.
* (2-Naphthyl)methanol <=> 2-Naphthaldehyde. (2-Naphthyl)methanol + NAD+ <=> 2-Naphthaldehyde + NADH + H+ (R06927, EC 1.1.1.1). Catalysed by S-(hydroxymethyl)glutathione dehydrogenase / alcohol dehydrogenase: adhC-1, adhC-2; alcohol dehydrogenase: adhB.
* 2-Phenylacetamide <=> Phenylacetic acid. 2-Phenylacetamide + H2O <=> Phenylacetic acid + Ammonia (R02540, EC 3.5.1.4). Catalysed by amidase: PSEEN2010, PSEEN2156.
* Phenylacetonitrile <=> Phenylacetic acid. Phenylacetonitrile + 2 H2O <=> Phenylacetic acid + Ammonia (R07855, EC 3.5.5.1). Catalysed by nitrilase: PSEEN3513.
* Benzonitrile <=> Benzoate. Benzonitrile + 2 H2O <=> Benzoate + Ammonia (R05591, EC 3.5.5.1). Catalysed by nitrilase: PSEEN3513.
* Benzamide <=> Benzoate. Benzamide + H2O <=> Benzoate + Ammonia (R05590, EC 3.5.1.4). Catalysed by amidase: PSEEN2010, PSEEN2156.
* Trinitrotoluene <=> 4-Hydroxylamino-2,6-dinitrotoluene. Trinitrotoluene + 2 NADPH + 2 H+ <=> 4-Hydroxylamino-2,6-dinitrotoluene + 2 NADP+ + H2O (R08014, EC 1.-.-.-). Catalysed by nitroreductase / dihydropteridine reductase: nfsB (PSEEN2307); N-ethylmaleimide reductase: nemA (PSEEN3128).
* Trinitrotoluene <=> 4-Hydroxylamino-2,6-dinitrotoluene. Trinitrotoluene + 2 NADH + 2 H+ <=> 4-Hydroxylamino-2,6-dinitrotoluene + 2 NAD+ + H2O (R08017, EC 1.-.-.-). Catalysed by nitroreductase / dihydropteridine reductase: nfsB; N-ethylmaleimide reductase: nemA.
* Trinitrotoluene <=> 2-Hydroxylamino-4,6-dinitrotoluene. Trinitrotoluene + 2 NADH + 2 H+ <=> 2-Hydroxylamino-4,6-dinitrotoluene + 2 NAD+ + H2O (R08042, EC 1.-.-.-). Catalysed by nitroreductase / dihydropteridine reductase: nfsB; N-ethylmaleimide reductase: nemA.
* Nerol <=> cis-Citral. Nerol + NADP+ <=> cis-Citral + NADPH + H+ (R08083, EC 1.1.1.183). Catalysed by alcohol/geraniol dehydrogenase (NADP+): PSEEN2684.
* 2-Fluorobenzoate <=> 2-Fluorocyclohexadiene-cis,cis-1,2-diol-1-carboxylate. 2-Fluorobenzoate + NADH + H+ + Oxygen <=> 2-Fluorocyclohexadiene-cis,cis-1,2-diol-1-carboxylate + NAD+ (R08100, EC 1.14.12.10). Catalysed by benzoate/toluate 1,2-dioxygenase subunit alpha: benA; benzoate/toluate 1,2-dioxygenase subunit beta: benB; benzoate/toluate 1,2-dioxygenase reductase component: benC.
* 2-Fluorobenzoate <=> 6-Fluorocyclohexadiene-cis,cis-1,2-diol-1-carboxylate. 2-Fluorobenzoate + NADH + H+ + Oxygen <=> 6-Fluorocyclohexadiene-cis,cis-1,2-diol-1-carboxylate + NAD+ (R08101, EC 1.14.12.10). Catalysed by benzoate/toluate 1,2-dioxygenase subunit alpha: benA; benzoate/toluate 1,2-dioxygenase subunit beta: benB; benzoate/toluate 1,2-dioxygenase reductase component: benC.
* 3-Fluorocatechol <=> 2-Fluoro-cis,cis-muconate. 3-Fluorocatechol + Oxygen <=> 2-Fluoro-cis,cis-muconate (R08114, EC 1.13.11.1). Catalysed by catechol 1,2-dioxygenase: catA.
* 4-Fluorocatechol <=> 3-Fluoro-cis,cis-muconate. 4-Fluorocatechol + Oxygen <=> 3-Fluoro-cis,cis-muconate (R08115, EC 1.13.11.1). Catalysed by catechol 1,2-dioxygenase: catA.
* 3-Fluoro-cis,cis-muconate <=> 4-Fluoromuconolactone (R08116, EC 5.5.1.1). Catalysed by muconate cycloisomerase: catB.
* 3-Fluorobenzoate <=> 3-Fluorocyclohexadiene-cis,cis-1,2-diol-1-carboxylate. 3-Fluorobenzoate + NADH + Oxygen + H+ <=> 3-Fluorocyclohexadiene-cis,cis-1,2-diol-1-carboxylate + NAD+ (R08108, EC 1.14.12.10). Catalysed by benzoate/toluate 1,2-dioxygenase subunit alpha: benA; benzoate/toluate 1,2-dioxygenase subunit beta: benB; benzoate/toluate 1,2-dioxygenase reductase component: benC.
* 3-Fluorocyclohexadiene-cis,cis-1,2-diol-1-carboxylate <=> 3-Fluorocatechol. 3-Fluorocyclohexadiene-cis,cis-1,2-diol-1-carboxylate + NAD+ <=> 3-Fluorocatechol + NADH + CO2 + H+ (R08111, EC 1.3.1.25). Catalysed by dihydroxycyclohexadiene carboxylate dehydrogenase: benD.
* 3-Fluorobenzoate <=> 5-Fluorocyclohexadiene-cis,cis-1,2-diol-1-carboxylate. 3-Fluorobenzoate + NADH + H+ + Oxygen <=> 5-Fluorocyclohexadiene-cis,cis-1,2-diol-1-carboxylate + NAD+ (R08109, EC 1.14.12.10). Catalysed by benzoate/toluate 1,2-dioxygenase subunit alpha: benA; benzoate/toluate 1,2-dioxygenase subunit beta: benB; benzoate/toluate 1,2-dioxygenase reductase component: benC.
* 5-Fluorocyclohexadiene-cis,cis-1,2-diol-1-carboxylate <=> 4-Fluorocatechol. 5-Fluorocyclohexadiene-cis,cis-1,2-diol-1-carboxylate + NAD+ <=> 4-Fluorocatechol + NADH + CO2 + H+ (R08112, EC 1.3.1.25). Catalysed by dihydroxycyclohexadiene carboxylate dehydrogenase: benD.
* 4-Fluorobenzoate <=> 4-Fluorocyclohexadiene-cis,cis-1,2-diol-1-carboxylate. 4-Fluorobenzoate + NADH + H+ + Oxygen <=> 4-Fluorocyclohexadiene-cis,cis-1,2-diol-1-carboxylate + NAD+ (R08110, EC 1.14.12.10). Catalysed by benzoate/toluate 1,2-dioxygenase subunit alpha: benA; benzoate/toluate 1,2-dioxygenase subunit beta: benB; benzoate/toluate 1,2-dioxygenase reductase component: benC.
* 4-Fluorocyclohexadiene-cis,cis-1,2-diol-1-carboxylate <=> 4-Fluorocatechol. 4-Fluorocyclohexadiene-cis,cis-1,2-diol-1-carboxylate + NAD+ <=> 4-Fluorocatechol + NADH + CO2 + H+ (R08113, EC 1.3.1.25). Catalysed by dihydroxycyclohexadiene carboxylate dehydrogenase: benD.
* Tetrachlorocatechol <=> Tetrachloro-cis,cis-muconate. Tetrachlorocatechol + Oxygen <=> Tetrachloro-cis,cis-muconate (R09134, EC 1.13.11.1). Catalysed by catechol 1,2-dioxygenase: catA.
* Ethanol <=> Acetaldehyde. Ethanol + Ubiquinone <=> Acetaldehyde + Ubiquinol (R09479, EC 1.1.5.5). Catalysed by alcohol dehydrogenase (quinone), cytochrome c subunit: PSEEN2170.
* (R)-Lactate <=> Methylglyoxal. (R)-Lactate <=> Methylglyoxal + H2O (R09796, EC 4.2.1.130). Catalysed by D-lactate dehydratase / protein deglycase: PSEEN2870.
* Methanesulfonic acid <=> Sulfite. Methanesulfonic acid + Reduced FMN + Oxygen <=> FMN + Sulfite + H2O + Formaldehyde (R10206, EC 1.14.14.34, 1.14.14.5). Catalysed by FMN reductase: ssuE (PSEEN0217); alkanesulfonate monooxygenase: ssuD (PSEEN0219), PSEEN3421, PSEEN3428.
* 3,24-Dioxocholest-4-en-26-oyl-CoA <=> 3-Oxochol-4-en-24-oyl-CoA. 3,24-Dioxocholest-4-en-26-oyl-CoA + CoA <=> 3-Oxochol-4-en-24-oyl-CoA + Propanoyl-CoA (R13467, EC 2.3.1.16). Catalysed by acetyl-CoA acyltransferase: fadA.
* 3,22-Dioxochol-4-en-24-oyl-CoA <=> 3-Oxopregnene-20-carboxyl-CoA. 3,22-Dioxochol-4-en-24-oyl-CoA + CoA <=> 3-Oxopregnene-20-carboxyl-CoA + Acetyl-CoA (R13471, EC 2.3.1.16). Catalysed by acetyl-CoA acyltransferase: fadA.
* 3-[(3aS,4S,5R,7aS)-5-Hydroxy-7a-methyl-1-oxooctahydro-1H-inden-4-yl]-3-oxopropanoyl-CoA <=> (3aS,4S,5R,7aS)-5-Hydroxy-7a-methyl-1-oxooctahydro-1H-indene-4-carboxyl-CoA + Acetyl-CoA. 3-[(3aS,4S,5R,7aS)-5-Hydroxy-7a-methyl-1-oxooctahydro-1H-inden-4-yl]-3-oxopropanoyl-CoA + CoA <=> (3aS,4S,5R,7aS)-5-Hydroxy-7a-methyl-1-oxooctahydro-1H-indene-4-carboxyl-CoA + Acetyl-CoA (R13479, EC 2.3.1.16). Catalysed by acetyl-CoA acyltransferase: fadA.
* 9-Carboxy-6-methyl-3,7-dioxononanoyl-CoA <=> 7-Carboxy-4-methyl-5-oxoheptanoyl-CoA. 9-Carboxy-6-methyl-3,7-dioxononanoyl-CoA + CoA <=> 7-Carboxy-4-methyl-5-oxoheptanoyl-CoA + Acetyl-CoA (R13483, EC 2.3.1.16). Catalysed by acetyl-CoA acyltransferase: fadA.

[Other genes on the map]
* fdx (PSEEN1015): ferredoxin, 2Fe-2S type, ISC system [K04755]

Name of this pathway: Microbial metabolism in diverse environments - Pseudomonas entomophila
KEGG pathway pen01120

[Modules complete in this genome]
* Pentose phosphate pathway (Pentose phosphate cycle) (M00004)
* Pentose phosphate pathway, oxidative phase, glucose-6P => ribulose-5P (M00006)
* Pentose phosphate pathway, non-oxidative phase, fructose-6P => ribose-5P (M00007)
* Entner-Doudoroff pathway, glucose-6P => glyceraldehyde-3P + pyruvate (M00008)
* Assimilatory sulfate reduction, sulfate => H2S (M00176)
* Homoprotocatechuate degradation, homoprotocatechuate => 2-oxohept-3-enedioate (M00533)
* Benzoate degradation, benzoate => catechol / methylbenzoate => methylcatechol (M00551)
* Catechol ortho-cleavage, catechol => 3-oxoadipate (M00568)
* CAM (Crassulacean acid metabolism), dark (M00168)
* Lysine degradation, bacteria, L-lysine => glutarate => succinate/acetyl-CoA (M00957)
* Methylcitrate cycle (M00982)

[Related pathways]
* Glycolysis / Gluconeogenesis; Citrate cycle (TCA cycle); Pentose phosphate pathway; Fructose and mannose metabolism; Ascorbate and aldarate metabolism; Purine metabolism; Glycine, serine and threonine metabolism; Lysine biosynthesis; Lysine degradation; Tyrosine metabolism; Phenylalanine metabolism; Chlorocyclohexane and chlorobenzene degradation; Benzoate degradation; Fluorobenzoate degradation; Phosphonate and phosphinate metabolism; Inositol phosphate metabolism; Pyruvate metabolism; Dioxin degradation; Xylene degradation; Toluene degradation; Chloroalkane and chloroalkene degradation; Naphthalene degradation; Aminobenzoate degradation; Glyoxylate and dicarboxylate metabolism; Nitrotoluene degradation; Styrene degradation; Methane metabolism; Carbon fixation by Calvin cycle; Other carbon fixation pathways; Vitamin B6 metabolism; Nicotinate and nicotinamide metabolism; Pinene, camphor and geraniol degradation; Nitrogen metabolism; Sulfur metabolism; Caprolactam degradation
